# De Novo Triacylglycerol Biosynthesis TG(21:0/i-17:0/i-18:0) (SMP0109733, PW110776)

Organism: Bos taurus
Category: Metabolic
Propagated by homology from PW036733

## Description
A triglyceride (TG, triacylglycerol, TAG, or triacylglyceride) is an ester derived from glycerol and three fatty acids. Triglycerides are the main constituents of body fat in humans and other animals, as well as vegetable fat. They are also present in the blood to enable the bidirectional transference of adipose fat and blood glucose from the liver, and are a major component of human skin oils (Wikipedia). De novo biosynthesis of triglycerides is also known as the phosphatidic acid pathway, and it is mainly associated with the liver and adipose tissue. All membrane-localized enzymes are coloured dark green in the image. First, dihydroxyacetone phosphate (or glycerone phosphate) from glycolysis is used by the cytosolic enzyme glycerol-3-phosphate dehydrogenase [NAD(+)] to synthesize sn-glycerol 3-phosphate. Second, the mitochondrial outer membrane enzyme glycerol-3-phosphate acyltransferase esterifies an acyl-group to the sn-1 position of sn-glycerol 3-phosphate to form 1-acyl-sn-glycerol 3-phosphate (lysophosphatidic acid or LPA). The next three steps are localized to the endoplasmic reticulum membrane. The enzyme 1-acyl-sn-glycerol-3-phosphate acyltransferase converts LPA into phosphatidic acid (1,2-diacyl-sn-glycerol 3-phosphate) by esterifying an acyl-group to the sn-2 position of the glycerol backbone. Next, magnesium-dependent phosphatidate phosphatase catalyzes the conversion of phosphatidic acid into diacylglycerol. Last, the enzyme diacylglycerol O-acyltransferase synthesizes triacylglycerol from diacylglycerol and a fatty acyl-CoA.

## Reactions
1. NADH + Dihydroxyacetone phosphate + Hydrogen Ion => NAD + Glycerol 3-phosphate; enzyme: Glycerol-3-phosphate dehydrogenase [NAD(+)], cytoplasmic (GPD1)
2. Heneicosanoyl-CoA + Glycerol 3-phosphate => Coenzyme A + LPA(21:0/0:0); enzyme: Dihydroxyacetone phosphate acyltransferase (GNPAT)
3. Transport: LPA(21:0/0:0) [Mitochondrial Outer Membrane] => LPA(21:0/0:0) [Endoplasmic Reticulum Membrane]
4. LPA(21:0/0:0) + Isoheptadecanoyl-CoA => Coenzyme A + PA(21:0/i-17:0); enzyme: 1-acyl-sn-glycerol-3-phosphate acyltransferase alpha (AGPAT1)
5. Water + PA(21:0/i-17:0) => DG(21:0/i-17:0/0:0) + Phosphate; enzyme: Lipin 1 (LPIN1)
6. DG(21:0/i-17:0/0:0) + Isooctadecanoyl-CoA => Coenzyme A + TG(21:0/i-17:0/i-18:0); enzyme: Diacylglycerol O-acyltransferase 1 (DGAT1)

## Linked pathways
Glycolysis via Dihydroxyacetone phosphate

## Proteins
Glycerol-3-phosphate dehydrogenase [NAD(+)], cytoplasmic (GPD1, Q5EA88); Dihydroxyacetone phosphate acyltransferase (GNPAT, A4IF87); Lipin 1 (LPIN1, E1BPE8); Diacylglycerol O-acyltransferase 1 (DGAT1, Q8MK44); 1-acyl-sn-glycerol-3-phosphate acyltransferase alpha (AGPAT1, Q95JH2)

## Metabolites
Coenzyme A; DG(21:0/i-17:0/0:0); Dihydroxyacetone phosphate; Glycerol 3-phosphate; Heneicosanoyl-CoA; Hydrogen Ion; Isoheptadecanoyl-CoA; Isooctadecanoyl-CoA; LPA(21:0/0:0); NAD; NADH; PA(21:0/i-17:0); Phosphate; TG(21:0/i-17:0/i-18:0); Water

## References
PMID 8944226